Glycerolipid metabolism in Truepera sp. bin119
Subsystem of 1919250.0 (lanl/friendlyNets), a genome-scale metabolic model of Truepera sp. bin119. It holds 4 reactions and 7 genes.
The model file names no subsystems; reactions are grouped by the subsystem or pathway that their identifiers have in BiGG, VMH, KEGG or MetaCyc, so a group may be only a fragment of its pathway.

1. ATP:glycerol 3-phosphotransferase, EC 2.7.1.30
   ATP + Glycerol → ADP + H+ + Glycerol-3-phosphate  (cytosol)
   Genes: MCY4354220.1

2. Glycerol:NAD+ oxidoreductase, EC 1.1.1.-, 1.1.1.1, 1.1.1.21
   NAD + Glycerol ⇌ NADH + H+ + D-Glyceraldehyde  (cytosol)
   Genes: MCY4354120.1 or MCY4354684.1 or MCY4355674.1 or MCY4354222.1

3. D-Glyceraldehyde:NAD+ oxidoreductase, EC 1.2.1.3
   H2O + NAD + D-Glyceraldehyde → NADH + 2 H+ + Glycerate  (cytosol)
   Genes: MCY4354199.1

4. ATP:glycerone phosphotransferase, EC 2.7.1.29
   ATP + Glycerone → ADP + H+ + Glycerone-phosphate  (cytosol)
   Genes: MCY4353592.1